# Cardiolipin Biosynthesis CL(20:5(5Z,8Z,11Z,14Z,17Z)/18:2(9Z,12Z)/18:4(6Z,9Z,12Z,15Z)/22:6(4Z,7Z,10Z,13Z,16Z,19Z)) (SMP0325161)

Organism: Mus musculus
Category: Metabolite Pathway / Metabolic

## Description
Cardiolipin (CL) is an important component of the inner mitochondrial membrane where it constitutes about 20% of the total lipid composition. It is essential for the optimal function of numerous enzymes that are involved in mitochondrial energy metabolism (Wikipedia). Cardiolipin biosynthesis occurs mainly in the mitochondria, but there also exists an alternative synthesis route for CDP-diacylglycerol that takes place in the endoplasmic reticulum. This second route may supplement this pathway. All membrane-localized enzymes are coloured dark green in the image. First, dihydroxyacetone phosphate (or glycerone phosphate) from glycolysis is used by the cytosolic enzyme glycerol-3-phosphate dehydrogenase [NAD(+)] to synthesize sn-glycerol 3-phosphate. Second, the mitochondrial outer membrane enzyme glycerol-3-phosphate acyltransferase esterifies an acyl-group to the sn-1 position of sn-glycerol 3-phosphate to form 1-acyl-sn-glycerol 3-phosphate (lysophosphatidic acid or LPA). Third, the enzyme 1-acyl-sn-glycerol-3-phosphate acyltransferase converts LPA into phosphatidic acid (PA or 1,2-diacyl-sn-glycerol 3-phosphate) by esterifying an acyl-group to the sn-2 position of the glycerol backbone. PA is then transferred to the inner mitochondrial membrane to continue cardiolipin synthesis. Fourth, magnesium-dependent phosphatidate cytidylyltransferase catalyzes the conversion of PA into CDP-diacylglycerol. Fifth, CDP-diacylglycerol--glycerol-3-phosphate 3-phosphatidyltransferase synthesizes phosphatidylglycerophosphate (PGP). Sixth, phosphatidylglycerophosphatase and protein-tyrosine phosphatase dephosphorylates PGP to form phosphatidylglycerol (PG). Last, cardiolipin synthase catalyzes the synthesis of cardiolipin by transferring a phosphatidyl group from a second CDP-diacylglycerol to PG. It requires a divalent metal cation cofactor.

## Reactions among these elements
1. Dihydroxyacetone phosphate + NADH => Glycerol 3-phosphate + NAD; catalyst: Glycerol-3-phosphate dehydrogenase [NAD(+)], cytoplasmic (Gpd1)
2. Eicosapentaenoyl-CoA + Glycerol 3-phosphate => Coenzyme A + LysoPA(20:5(5Z,8Z,11Z,14Z,17Z)/0:0); catalyst: Glycerol-3-phosphate acyltransferase (Gpam)

## Proteins
Glycerol-3-phosphate dehydrogenase [NAD(+)], cytoplasmic (Gpd1, P13707); Glycerol-3-phosphate dehydrogenase [NAD(+)], cytoplasmic (Gpd1, Q5DTS5); 1-Acyl-sn-glycerol-3-phosphate acyltransferase epsilon (Agpat5, Q9D1E8); 1-acyl-sn-glycerol-3-phosphate acyltransferase epsilon (Agpat5, Q8CGN6); Phosphatidate cytidylyltransferase 2 (Cds2, Q99L43); Phosphatidate cytidylyltransferase 2 (Cds2, Q6NSU1); CDP-diacylglycerol--glycerol-3-phosphate 3-phosphatidyltransferase, mitochondrial (Pgs1, Q8BHF7); CDP-diacylglycerol--glycerol-3-phosphate 3-phosphatidyltransferase, mitochondrial (Pgs1, Q8R4R7); Phosphatidylglycerophosphatase and protein-tyrosine phosphatase 1 (Ptpmt1, Q66GT5); Phosphatidylglycerophosphatase and protein-tyrosine phosphatase 1 (Ptpmt1, Q9D622); Glycerol-3-phosphate acyltransferase; Cardiolipin synthase

## Genes in the diagram
Gpam, Crls1

## Metabolites
Coenzyme A; Cytidine monophosphate; Cytidine triphosphate; Dihydroxyacetone phosphate; Eicosapentaenoyl-CoA; Glycerol 3-phosphate; Hydrogen Ion; Linoleoyl-CoA; LysoPA(20:5(5Z,8Z,11Z,14Z,17Z)/0:0); NAD; NADH; PA(20:5(5Z,8Z,11Z,14Z,17Z)/18:2(9Z,12Z)); PG(16:0/16:0); Phosphate; Pyrophosphate; Water

## References
PMID 3027100, PMID 3755721, PMID 3015943, PMID 1721057, PMID 16682971, PMID 16141072